# beta-Lactam resistance - Nostoc sp. NIES-3756
KEGG pathway non01501
Organism: Nostoc sp. NIES-3756 (Prokaryotes > Bacteria > Cyanobacteriota > Nostoc)
Genes are placed on KEGG's reference pathway by orthology. The organism may not use every step.
Class: Human Diseases > Drug resistance: antimicrobial

The beta-lactam antibiotics are the most widely used group of antibiotics, which exert their effect by interfering with the structural crosslinking of peptidoglycans in bacterial cell walls. Over the past decades, a rapid increase in the number of beta-lactam-resistant clinical isolates is observed. Bacterial resistance to beta-lactam antibiotics can be achieved by any of the following strategies: producing inactivating enzymes called beta-lactamases, altering the beta-lactam targets of penicillin-binding proteins (PBPs), reducing transport of beta-lactams into the periplasmic space via changes in porins, and using the mechanisms for exclusion of beta-lactams by way of efflux pumps. Resistance may result from intrinsic properties of organisms, through gene mutations, and through plasmid- and transposon-specified genes.

Interactions and regulation (reference wiring, genes placed by orthology)
* NOS3756_01340 [penP] group (NOS3756_01340 [penP], NOS3756_10730 [penP], NOS3756_27550 [penP], NOS3756_56620 [penP]) inhibits beta-Lactam antibiotics.
* beta-Lactam antibiotics inhibits NOS3756_22440 [mrcA]/NOS3756_32740 [mrcA], NOS3756_28490 [mrdA]/NOS3756_28500 [mrdA], NOS3756_49580 [ftsI] and the complex of NOS3756_17160 [acrB]/NOS3756_35340 [acrB]/NOS3756_54650 [acrB] + NOS3756_17170 [acrA]/NOS3756_35330 [acrA]/NOS3756_54660 [acrA].
* beta-Lactam antibiotics indirectly activates NOS3756_01430 [ampG]/NOS3756_09940 [ampG].
* NOS3756_01430 [ampG]/NOS3756_09940 [ampG] indirectly activates NOS3756_19150 [nagZ].

Genes
* NOS3756_01430: hypothetical protein [K08218]
* NOS3756_09940: putative transmembrane permease [K08218]
* NOS3756_19150: putative sugar hydrolase [K01207; EC 3.2.1.52]
* NOS3756_01340: Penicillin-binding protein, transpeptidase [K17836; EC 3.5.2.6]
* NOS3756_10730: Penicillin-binding protein, transpeptidase [K17836; EC 3.5.2.6]
* NOS3756_27550: Penicillin-binding protein, transpeptidase [K17836; EC 3.5.2.6]
* NOS3756_56620: putative beta-lactamase [K17836; EC 3.5.2.6]
* NOS3756_17170: hypothetical protein [K03585]
* NOS3756_35330: efflux transporter, RND family, MFP subunit [K03585]
* NOS3756_54660: Secretion protein HlyD [K03585]
* NOS3756_17160: Hydrophobe/amphiphile efflux-1 HAE1 [K18138]
* NOS3756_35340: cation/multidrug efflux pump [K18138]
* NOS3756_54650: acriflavin resistance protein [K18138]
* NOS3756_22440: Penicillin-binding protein 1A [K05366; EC 2.4.99.28, 3.4.16.4]
* NOS3756_32740: Penicillin-binding protein 1A [K05366; EC 2.4.99.28, 3.4.16.4]
* NOS3756_28490: penicillin-binding protein, transpeptidase [K05515; EC 3.4.16.4]
* NOS3756_28500: peptidoglycan glycosyltransferase [K05515; EC 3.4.16.4]
* NOS3756_49580: Penicillin-binding protein, transpeptidase [K03587; EC 3.4.16.4]
